HS (PaulineGHG/aucomana): cyanate degradation
Organism: an organism or community that the file does not name
3 reactions and 5 genes.

- cyanate + H+ + hydrogencarbonate => carbamate + CO2 in the cytosol. cyanate hydratase, encoded by EcHS_A0405.
- carbamate + 2 H+ => CO2 + ammonium in the cytosol. cyanase, no gene assigned.
- hydrogencarbonate + H+ <=> CO2 + H2O in the cytosol. carbonic anhydrase, encoded by (EcHS_A0404) or (EcHS_A0130) or (EcHS_A0039) or (EcHS_A1311).

Genes: EcHS_A0405, EcHS_A0404, EcHS_A0130, EcHS_A0039, EcHS_A1311